One subsystem of Path2Models BMID000000140994, a genome-scale metabolic model of Streptococcus oralis (strain Uo5): 1 reaction and 3 genes.
The model assigns no subsystems; reactions are grouped by the KEGG pathway of their KEGG reaction, so a group may be only a fragment of its pathway. Arrows are two-way because the pipeline did not curate directions.

reaction | equation | compartment | EC | gene rule | PMID
L-Phenylalanine:2-oxoglutarate aminotransferase | 2-oxoglutarate + L-phenylalanine ⇌ keto-phenylpyruvate + L-glutamate | intracellular | 2.6.1.1, 2.6.1.24, 2.6.1.42, 2.6.1.5, 2.6.1.57, 2.6.1.58, 2.6.1.60, 2.6.1.7, 2.6.1.9 | MetaCyc_GH8G_663_MONOMER or MetaCyc_GH8G_32_MONOMER or MetaCyc_GH8G_639_MONOMER | -

Genes: MetaCyc_GH8G_663_MONOMER, MetaCyc_GH8G_32_MONOMER, MetaCyc_GH8G_639_MONOMER

Subsystem: Tropane, piperidine and pyridine alkaloid biosynthesis